One subsystem of GCA_003697165.2 (dienerlab/2026_strain_course), a genome-scale metabolic model of an organism or community that the file does not name: 9 reactions and 6 genes.

1. quinone reductase, EC 7.1.1.2
   H+ + NADH + Menaquinone 7 -> NAD + mql7  (cytosol)
   Genes: CP033092_2_2872 or CP033092_2_3224 or CP033092_2_370 or CP033092_2_3724 or CP033092_2_3973 or CP033092_2_4577

2. NADH:quinone oxidoreductase, EC 1.6.5.2
   H+ + NADH + Chinone -> NAD + Quinol  (cytosol)
   Genes: CP033092_2_2872 or CP033092_2_370 or CP033092_2_3724 or CP033092_2_3973 or CP033092_2_4577

3. quinone reductase, EC 7.1.1.2
   H+ + NADH + 2-Demethylmenaquinone 8 -> NAD + 2-Demethylmenaquinol 8  (cytosol)
   Genes: CP033092_2_2872 or CP033092_2_3224 or CP033092_2_370 or CP033092_2_3724 or CP033092_2_3973 or CP033092_2_4577

4. quinone reductase, EC 1.6.5.2
   H+ + NADPH + Ubiquinone-8 -> NADP + Ubiquinol-8  (cytosol)
   Genes: CP033092_2_2872 or CP033092_2_370 or CP033092_2_3724 or CP033092_2_3973 or CP033092_2_4577

5. quinone reductase, EC 1.6.5.2
   H+ + NADPH + 2-Demethylmenaquinone 8 -> NADP + 2-Demethylmenaquinol 8  (cytosol)
   Genes: CP033092_2_2872 or CP033092_2_370 or CP033092_2_3724 or CP033092_2_3973 or CP033092_2_4577

6. quinone reductase, EC 1.6.5.2
   H+ + NADPH + Menaquinone6 -> NADP + Menaquinol6  (cytosol)
   Genes: CP033092_2_2872 or CP033092_2_370 or CP033092_2_3724 or CP033092_2_3973 or CP033092_2_4577

7. quinone reductase, EC 1.6.5.2
   H+ + NADPH + 2-demethylmenaquinone-6 -> NADP + 2-[(2E,6E,10E,14E,18E)-3,7,11,15,19,23-hexamethyltetracosa-2,6,10,14,18,22-hexaen-1-yl]naphthalene-1,4-diol  (cytosol)
   Genes: CP033092_2_2872 or CP033092_2_370 or CP033092_2_3724 or CP033092_2_3973 or CP033092_2_4577

8. quinone reductase, EC 1.6.5.2
   H+ + NADH + 2-demethylmenaquinone-6 -> NAD + 2-[(2E,6E,10E,14E,18E)-3,7,11,15,19,23-hexamethyltetracosa-2,6,10,14,18,22-hexaen-1-yl]naphthalene-1,4-diol  (cytosol)
   Genes: CP033092_2_2872 or CP033092_2_370 or CP033092_2_3724 or CP033092_2_3973 or CP033092_2_4577

9. quinone reductase, EC 1.6.5.2
   H+ + NADH + Menaquinone6 -> NAD + Menaquinol6  (cytosol)
   Genes: CP033092_2_2872 or CP033092_2_370 or CP033092_2_3724 or CP033092_2_3973 or CP033092_2_4577

Genes: CP033092_2_2872, CP033092_2_3224, CP033092_2_370, CP033092_2_3724, CP033092_2_3973, CP033092_2_4577

Subsystem: MQL6-NADH-OXIDO